AUG25_reduced_model_CF_ZeLa_P6_Bio17 (LewisLabUCSD/iCHO3K), a genome-scale metabolic model of an organism or community that the file does not name: subsystems with one or two reactions

1. GAUGE-R00648
   H+ + h2o + o2 + l-methionine ⇌ ammonium + hydrogen peroxide + 4-methylthio-2-oxobutanoate  (cytosol)
   Genes: LOC100753207 or Znf692 or Il4i1
Subsystem: METHIONINE METABOLISM

1. ribitol 5-phosphate dehydrogenase
   H+ + NADH + d-ribulose 5-phosphate(2-) ⇌ NAD+ + d-ribitol 5-phosphate  (cytosol)
2. xylitol reductase, EC 1.1.1.21, 1.1.1.307
   NADP+ + xylitol c5h12o5 → H+ + NADPH + aldehydo-d-xylose  (cytosol)
   Genes: Akr1b1 or Akr1b8
Subsystem: PENTOSE AND GLUCURONATE INTERCONVERSIONS

1. Hyaluronidase
   4 h2o + hyaluronan → 2 n-acetyl-d-glucosamine + 2 d-glucuronate  (lysosome)
   Genes: Hyal4 or Hyal3 or Hyal2 or Hyal1
2. Hyaluronidase, extracellular
   4 h2o + hyaluronan → 2 n-acetyl-d-glucosamine + 2 d-glucuronate  (extracellular space)
   Genes: Hyal4 or Hyal3 or Hyal2 or Hyal1
Subsystem: GLYCAN AND GLYCOSAMINOGLYCAN METABOLISM

1. thiamine-triphosphatase, EC 3.6.1.28
   h2o + thiamin triphosphate c12h16n4o10p3s → H+ + phosphate + thiamine diphosphate  (cytosol)
   Genes: Thtpa
2. thiamine-diphosphate kinase, EC 2.7.4.15, 2.7.6.2
   atp c10h12n5o13p3 + thiamine diphosphate → adp c10h12n5o10p2 + thiamin triphosphate c12h16n4o10p3s  (cytosol)
Subsystem: THIAMINE METABOLISM

1. dehydroascorbate reductase
   NADPH + dehydroascorbate → NADP+ + l-ascorbate  (cytosol)
   Genes: Glrx or Glrx2 or Gsto1
2. Glutathione dehydrogenase (dehydroascorbate reductase), EC 1.8.5.1
   2 reduced glutathione + dehydroascorbate → oxidized glutathione + l-ascorbate  (cytosol)
   Genes: Gsto1
Subsystem: ASCORBATE AND ALDARATE METABOLISM

1. Butanoyl-CoA:oxygen 2-oxidoreductase, EC 1.3.3.6, 1.3.8.1, 1.3.8.7
   FAD + butanoyl-coa → FADH2 + crotonoyl-coa  (mitochondrion)
   Genes: Acads or Acadm or Acadsb or Acad11 or Acad9
2. (R)-3-Hydroxybutanoate:NAD+ oxidoreductase, EC 1.1.1.30
   NAD+ + (r)-3-hydroxybutanoate ⇌ H+ + NADH + acetoacetate  (mitochondrion)
   Genes: Bdh1 or Bdh1
Subsystem: BUTANOATE METABOLISM

1. GapFill-R04681
   NAD+ + estriol c ⇌ H+ + NADH + 16alpha-hydroxyestrone  (cytosol)
   Genes: Hsd17b1 or Hsd17b12 or Hsd17b2 or LOC100762147 or Hsd17b8 or Hsd17b7
2. RE2235, EC 1.14.13.-, 1.14.14.1
   H+ + o2 + NADPH + estrone cytosol → h2o + NADP+ + 16alpha-hydroxyestrone  (cytosol)
   Genes: LOC100751269
Subsystem: ANDROGEN AND ESTROGEN SYNTHESIS AND METABOLISM

1. C8:0 acylcarnitine transport to mitochondria
   octanoyl carnitine [cytosol] → octanoyl carnitine [mitochondrion]
   Genes: Slc25a20
2. Malonyl carnitine transport into mitochondria
   Malonylcarnitine [cytosol] → Malonylcarnitine [mitochondrion]
   Genes: Slc25a20
Subsystem: CARNITINE SHUTTLE

1. N-(omega)-Hydroxyarginine,NADPH:oxygen oxidoreductase (nitric-oxide-forming)
   o2 + 2 n-(omega)-hydroxyarginine ⇌ 2 l-citrulline + 2 nitric oxide  (cytosol)
   Genes: LOC100752211 or LOC103158988 or LOC100773531
Subsystem: AMINO ACID DERIVATIVE

1. 3-mercaptopyruvate sulfurtransferase
   H+ + sulfite + mercaptopyruvate → pyruvate + hydroxidodioxidosulfidosulfate(1-)  (cytosol)
   Genes: Mpst
Subsystem: CYSTEINE METABOLISM

1. GapFill-R03599
   ferrocytochrome c [mitochondrion] + selenocysteine [cytosol] ⇌ l-alanine [cytosol] + ferricytochrome c [mitochondrion] + selenide [cytosol]
2. selenocysteine lyase
   pyridoxine 5'-phosphate + selenocysteine → H+ + l-alanine + pyridoxal 5'-phosphate + selenide  (cytosol)
   Genes: Scly
Subsystem: SELENOAMINO ACID METABOLISM

1. Fatty acid omega-hydroxylase
   H+ + o2 + NADPH + dodecanoate (n-c12:0) → h2o + NADP+ + omega hydroxy dodecanoate (n-c12:0)  (cytosol)
   Genes: (LOC100767149 or LOC100767921 or LOC100768211 or LOC100768783 or LOC100769255 or LOC100755384 or LOC100773614 or LOC100750743) and Por
2. Fatty acid omega-hydroxylase
   H+ + o2 + NADPH + tetradecanoate (n-c14:0) → h2o + NADP+ + omega hydroxy tetradecanoate (n-c14:0)  (cytosol)
   Genes: LOC100767149 or LOC100767921 or LOC100768211 or LOC100768783 or LOC100750743
Subsystem: CYTOCHROME METABOLISM

1. Protein Degradation
   43 h2o + 43 atp c10h12n5o13p3 + mitoapo-acp → 3 l-alanine + 3 glycine + l-asparagine + 13 l-aspartate(1-) + 9 l-glutamate(1-) + l-argininium(1+) + 5 l-proline + 43 adp c10h12n5o10p2 + 43 phosphate + 3 l-glutamine + 3 l-serine + l-threonine + l-cysteine + 5 l-methionine + 3 l-phenylalanine + 4 l-tyrosine + 8 l-isoleucine + 10 l-leucine + 7 l-lysinium(1+) + 6 l-valine + l-histidine  (mitochondrion)
Subsystem: PROTEIN DEGRADATION

1. Beta oxidation of long chain fatty acid (odd chain)
   h2o + CoA + NAD+ + FAD + pentadecanoyl coenzyme a → acetyl-coa + H+ + NADH + FADH2 + c13:0 fatty acyl-coa  (mitochondrion)
   Genes: Acadvl and Hadha and Hadhb
Subsystem: FATTY ACID OXIDATION